One subsystem of m9-EX_glcn_e:7.44Context_Model (extrevaro/e-merlin), a genome-scale metabolic model of Pseudomonas putida KT2440: 13 reactions and 7 genes.
The model file names no subsystems; reactions are grouped by the subsystem or pathway that their identifiers have in BiGG, VMH, KEGG or MetaCyc, so a group may be only a fragment of its pathway.

reaction | equation | compartment | EC | gene rule | PMID
Galactosyltransferase  LPS core synthesis   galactosyl  1 3Hep1  heptosyl  1 3  heptosyl  1 5  kdo2 lipidA | Heptosyl heptosyl kdo2 lipidA from pseudomonas + UDPgalactose => Galactosyl heptosyl heptosyl kdo2 lipidA + H+ + UDP C9H11N2O12P2 | cytosol | - | PP_0343 | -
Glucosyltransferase  LPS core synthesis   glycosyl  1  4  galactosyl  1 3Hep1  heptosyl  1 3  heptosyl  1 5  kdo2 lipidA | Galactosyl heptosyl heptosyl kdo2 lipidA + UDPglucose => Glucosyl 1 4 galactosyl 1 3 heptosyl 1 3 heptosyl 1 5 kdo2 lipidA + H+ + UDP C9H11N2O12P2 | cytosol | - | PP_4943 | -
LPS heptose kinase I  P putida LPS core synthesis | ATP C10H12N5O13P3 + Heptosyl heptosyl kdo2 lipidA from pseudomonas => ADP C10H12N5O10P2 + H+ + Heptosyl 1 3 phospho 4 heptosyl 1 5 kdo2 lipidA | cytosol | - | PP_0344 | -
LPS heptose kinase II  Pputida LPS core synthesis | ATP C10H12N5O13P3 + Heptosyl 1 3 phospho 4 heptosyl 1 5 kdo2 lipidA => ADP C10H12N5O10P2 + H+ + Heptosyl 1 3 biphospho 2 4 heptosyl 1 5 kdo2 lipidA | cytosol | - | PP_0345 or PP_0346 | -
Phosphoethanolamine transferase  c C181 | Heptosyl 1 3 biphospho 2 4 heptosyl 1 5 kdo2 lipidA + Phosphatidylethanolamine (dioctadec-11-enoyl, n-C18:1) => 1,2-Diacyl-sn-glycerol (dioctadec-11-enoyl, n-C18:1) + Heptosyl 1 3 ethanolaminephosphate 2 phospho 4 heptosyl 1 5 kdo2 lipidA | cytosol | - | - | -
LPS heptose kinase III  Pputida LPS core synthesis | ATP C10H12N5O13P3 + Heptosyl 1 3 ethanolaminephosphate 2 phospho 4 heptosyl 1 5 kdo2 lipidA => ADP C10H12N5O10P2 + H+ + Phospho 6 heptosyl 1 3 ethanolaminephosphate 2 phospho 4 heptosyl 1 5 kdo2 lipidA | cytosol | - | PP_0345 or PP_0346 | -
LPS heptose carbamoyltransferase  LPS core P putida synthesis | Carbamoyl phosphate + Phospho 6 heptosyl 1 3 ethanolaminephosphate 2 phospho 4 heptosyl 1 5 kdo2 lipidA => H+ + Carbamyl 7 phospho 6 heptosyl 1 3 ethanolaminephosphate 2 phospho 4 heptosyl 1 5 kdo2 lipidA + Phosphate | cytosol | - | PP_4944 | -
Galactosyltransferase  LPS core synthesis   galactosyl  1 3Hep1  heptosyl  1 3  heptosyl  1 5  kdo2 lipidA | Carbamyl 7 phospho 6 heptosyl 1 3 ethanolaminephosphate 2 phospho 4 heptosyl 1 5 kdo2 lipidA + UDPgalactose => Galactosyl 1 3 LPS inner core kt + H+ + UDP C9H11N2O12P2 | cytosol | - | PP_0343 | -
Glucosyltransferase  LPS core synthesis   glycosyl  1  4  galactosyl  1 3Hep1  heptosyl  1 3  heptosyl  1 5  kdo2 lipidA | Galactosyl 1 3 LPS inner core kt + UDPglucose => Glucosyl 1 4 galactosyl 1 3 LPS iner core kt + H+ + UDP C9H11N2O12P2 | cytosol | - | PP_4943 | -
LPS alanyltransferase  LPS core Pputida synthesis | L-Alanyl-tRNA(Ala) + Glucosyl 1 4 galactosyl 1 3 LPS iner core kt => Glucosyl 1 4 alanyl 2 galactosyl 1 3Hep1 heptosyl 1 3 heptosyl 1 5 kdo2 lipidA + TRNA(Ala) | cytosol | - | - | -
Glycosyltransferase III  LPS core synthesis   glucosyl  1  3 glucosyl  1  4  alanyl   2  galactosyl  1 3Hep1  heptosyl  1 3  heptosyl  1 5  kdo2 lipidA | Glucosyl 1 4 alanyl 2 galactosyl 1 3Hep1 heptosyl 1 3 heptosyl 1 5 kdo2 lipidA + UDPglucose => Glucosyl 1 3 glucosyl 1 4 alanyl 2 galactosyl 1 3Hep1 heptosyl 1 3 heptosyl 1 5 kdo2 lipidA + H+ + UDP C9H11N2O12P2 | cytosol | - | - | -
Glycosyltransferase IV  LPS core synthesis   glucosyl  1  6  glucosyl  1  3 glucosyl  1  4  alanyl   2  galactosyl  1 3Hep1  heptosyl  1 3  heptosyl  1 5  kdo2 lipidA | Glucosyl 1 3 glucosyl 1 4 alanyl 2 galactosyl 1 3Hep1 heptosyl 1 3 heptosyl 1 5 kdo2 lipidA + UDPglucose => H+ + Lipopolysaccharide core Pputida + UDP C9H11N2O12P2 | cytosol | - | - | -
Core oligosaccharide lipid A transport via ABC system  periplasm | ATP C10H12N5O13P3 [cytosol] + H2O [cytosol] + Lipopolysaccharide core Pputida [cytosol] => ADP C10H12N5O10P2 [cytosol] + H+ [cytosol] + Lipopolysaccharide core Pputida [periplasm] + Phosphate [cytosol] | several | - | PP_4935 | -

Genes: PP_0343, PP_4943, PP_4944, PP_0344, PP_0345, PP_0346, PP_4935

Subsystem: Cell Envelope Biosynthesis, LPS Biosynthesis